Cardiolipin Biosynthesis CL(20:3(11Z,14Z,17Z)/18:0/14:0/20:2(11Z,14Z)) (SMP0238354)

Organism: Homo sapiens
Category: Metabolite Pathway / Metabolic

Description
Cardiolipin (CL) is an important component of the inner mitochondrial membrane where it constitutes about 20% of the total lipid composition. It is essential for the optimal function of numerous enzymes that are involved in mitochondrial energy metabolism (Wikipedia). Cardiolipin biosynthesis occurs mainly in the mitochondria, but there also exists an alternative synthesis route for CDP-diacylglycerol that takes place in the endoplasmic reticulum. This second route may supplement this pathway. All membrane-localized enzymes are coloured dark green in the image. First, dihydroxyacetone phosphate (or glycerone phosphate) from glycolysis is used by the cytosolic enzyme glycerol-3-phosphate dehydrogenase [NAD(+)] to synthesize sn-glycerol 3-phosphate. Second, the mitochondrial outer membrane enzyme glycerol-3-phosphate acyltransferase esterifies an acyl-group to the sn-1 position of sn-glycerol 3-phosphate to form 1-acyl-sn-glycerol 3-phosphate (lysophosphatidic acid or LPA). Third, the enzyme 1-acyl-sn-glycerol-3-phosphate acyltransferase converts LPA into phosphatidic acid (PA or 1,2-diacyl-sn-glycerol 3-phosphate) by esterifying an acyl-group to the sn-2 position of the glycerol backbone. PA is then transferred to the inner mitochondrial membrane to continue cardiolipin synthesis. Fourth, magnesium-dependent phosphatidate cytidylyltransferase catalyzes the conversion of PA into CDP-diacylglycerol. Fifth, CDP-diacylglycerol--glycerol-3-phosphate 3-phosphatidyltransferase synthesizes phosphatidylglycerophosphate (PGP). Sixth, phosphatidylglycerophosphatase and protein-tyrosine phosphatase dephosphorylates PGP to form phosphatidylglycerol (PG). Last, cardiolipin synthase catalyzes the synthesis of cardiolipin by transferring a phosphatidyl group from a second CDP-diacylglycerol to PG. It requires a divalent metal cation cofactor.

Proteins
Glycerol-3-phosphate dehydrogenase [NAD(+)], cytoplasmic (GPD1, P21695); 1-Acyl-sn-glycerol-3-phosphate acyltransferase epsilon (AGPAT5, Q9NUQ2); Phosphatidate cytidylyltransferase 2 (CDS2, O95674); CDP-diacylglycerol--glycerol-3-phosphate 3-phosphatidyltransferase, mitochondrial (PGS1, Q32NB8); Phosphatidylglycerophosphatase and protein-tyrosine phosphatase 1 (PTPMT1, Q8WUK0); Cardiolipin synthase (CRLS1, Q9UJA2); Glycerol-3-phosphate acyltransferase

Genes in the diagram
GPAM

Metabolites
Coenzyme A; Cytidine monophosphate; Cytidine triphosphate; Dihydroxyacetone phosphate; Eicosatrienoyl-CoA; Glycerol 3-phosphate; Hydrogen Ion; NAD; NADH; PG(16:0/16:0); Phosphate; Pyrophosphate; Stearoyl-CoA; Water

Reactions among these elements
1. Dihydroxyacetone phosphate + NADH => Glycerol 3-phosphate + NAD; catalysed by Glycerol-3-phosphate dehydrogenase [NAD(+)], cytoplasmic (GPD1)

References
PMID 16678169, PMID 21173190, PMID 22409430, PMID 18238778, PMID 16460752, PMID 24549054, PMID 7772607, PMID 14702039, PMID 17974005